Metabolic pathways - Vibrio fluvialis (part 4 of 9)
KEGG pathway vfl01100
Organism: Vibrio fluvialis (Prokaryotes > Bacteria > other Gammaproteobacteria > Vibrio)
Projected from a reference pathway through KEGG orthologs, so not all of it need apply to this organism.
Only part of this genome's gene assignments is listed here.

Adenine ribonucleotide biosynthesis, IMP => ADP,ATP (module M00049, complete in this genome)
4) ADP <=> ATP. ATP + NDP <=> ADP + Nucleoside triphosphate (R00331, EC 2.7.4.6). Catalysed by nucleoside-diphosphate kinase: AL536_17115.

CMP-KDO biosynthesis, ribulose-5P => CMP-KDO (module M00063, complete in this genome)
1) D-Ribulose 5-phosphate <=> D-Arabinose 5-phosphate. D-Arabinose 5-phosphate <=> D-Ribulose 5-phosphate (R01530, EC 5.3.1.13). Catalysed by arabinose-5-phosphate isomerase: AL536_22340.
2) D-Arabinose 5-phosphate <=> 3-Deoxy-D-manno-octulosonate 8-phosphate. 3-Deoxy-D-manno-octulosonate 8-phosphate + Orthophosphate <=> Phosphoenolpyruvate + D-Arabinose 5-phosphate + H2O (R03254, EC 2.5.1.55). Catalysed by 2-dehydro-3-deoxyphosphooctonate aldolase (KDO 8-P synthase): AL536_09615.
3) 3-Deoxy-D-manno-octulosonate 8-phosphate <=> 3-Deoxy-D-manno-octulosonate. 3-Deoxy-D-manno-octulosonate 8-phosphate + H2O <=> 3-Deoxy-D-manno-octulosonate + Orthophosphate (R03350, EC 3.1.3.45). Catalysed by 3-deoxy-D-manno-octulosonate 8-phosphate phosphatase (KDO 8-P phosphatase): AL536_22335.
4) 3-Deoxy-D-manno-octulosonate <=> CMP-3-deoxy-D-manno-octulosonate. CTP + 3-Deoxy-D-manno-octulosonate <=> Diphosphate + CMP-3-deoxy-D-manno-octulosonate (R03351, EC 2.7.7.38). Catalysed by 3-deoxy-manno-octulosonate cytidylyltransferase (CMP-KDO synthetase): AL536_15305.

C1-unit interconversion, prokaryotes (module M00140, complete in this genome)
1) Tetrahydrofolate <=> 5,10-Methylenetetrahydrofolate. 5,10-Methylenetetrahydrofolate + Glycine + H2O <=> Tetrahydrofolate + L-Serine (R00945, EC 2.1.2.1). Catalysed by glycine hydroxymethyltransferase: glyA (AL536_01850), glyA (AL536_16475).
2) 5,10-Methylenetetrahydrofolate <=> 5,10-Methenyltetrahydrofolate. 5,10-Methylenetetrahydrofolate + NADP+ <=> 5,10-Methenyltetrahydrofolate + NADPH (R01220, EC 1.5.1.5). Catalysed by methylenetetrahydrofolate dehydrogenase (NADP+) / methenyltetrahydrofolate cyclohydrolase: AL536_15680.
3) 5,10-Methenyltetrahydrofolate <=> 10-Formyltetrahydrofolate. 5,10-Methenyltetrahydrofolate + H2O <=> 10-Formyltetrahydrofolate + H+ (R01655, EC 3.5.4.9). Catalysed by methylenetetrahydrofolate dehydrogenase (NADP+) / methenyltetrahydrofolate cyclohydrolase: AL536_15680.
4) 10-Formyltetrahydrofolate <=> Tetrahydrofolate. Tetrahydrofolate + Formate + ATP <=> ADP + Orthophosphate + 10-Formyltetrahydrofolate (R00943, EC 6.3.4.3). Catalysed by formate--tetrahydrofolate ligase: AL536_03120.

Histidine degradation, histidine => N-formiminoglutamate => glutamate (module M00045, complete in this genome)
1) L-Histidine <=> Urocanate. L-Histidine <=> Urocanate + Ammonia (R01168, EC 4.3.1.3). Catalysed by histidine ammonia-lyase: AL536_11670, hutH (AL536_14515).
2) Urocanate <=> 4-Imidazolone-5-propanoate. 4-Imidazolone-5-propanoate <=> Urocanate + H2O (R02914, EC 4.2.1.49). Catalysed by urocanate hydratase: AL536_14510.
3) 4-Imidazolone-5-propanoate <=> N-Formimino-L-glutamate. 4-Imidazolone-5-propanoate + H2O <=> N-Formimino-L-glutamate (R02288, EC 3.5.2.7). Catalysed by imidazolonepropionase: AL536_14500.
4) N-Formimino-L-glutamate <=> N-Formyl-L-glutamate. Reaction R02286.
5) N-Formyl-L-glutamate <=> L-Glutamate. Reaction R00525.
- Alternative to steps 4-5: N-Formimino-L-glutamate <=> L-Glutamate. N-Formimino-L-glutamate + H2O <=> L-Glutamate + Formamide (R02285, EC 3.5.3.8). Catalysed by formiminoglutamase: AL536_14505.

Assimilatory sulfate reduction, sulfate => H2S (module M00176, complete in this genome)
1) Sulfate <=> Adenylyl sulfate. ATP + Sulfate <=> Diphosphate + Adenylyl sulfate (R00529, EC 2.7.7.4). Catalysed by sulfate adenylyltransferase subunit 1: AL536_22175; sulfate adenylyltransferase subunit 2: AL536_22170.
2) Adenylyl sulfate <=> 3'-Phosphoadenylyl sulfate. ATP + Adenylyl sulfate <=> ADP + 3'-Phosphoadenylyl sulfate (R00509, EC 2.7.1.25). Catalysed by adenylylsulfate kinase: cysC (AL536_22185).
3) 3'-Phosphoadenylyl sulfate <=> Sulfite. Thioredoxin + 3'-Phosphoadenylyl sulfate <=> Thioredoxin disulfide + Sulfite + Adenosine 3',5'-bisphosphate (R02021, EC 1.8.4.8). Catalysed by phosphoadenosine phosphosulfate reductase: AL536_18920.
4) Sulfite <=> Hydrogen sulfide. Hydrogen sulfide + 3 NADP+ + 3 H2O <=> Sulfite + 3 NADPH + 3 H+ (R00858, EC 1.8.1.2). Catalysed by sulfite reductase (NADPH) flavoprotein alpha-component: AL536_18930; sulfite reductase (NADPH) hemoprotein beta-component: AL536_18925.

Glycine cleavage system (module M00621, complete in this genome)
1) Glycine + Lipoylprotein <=> [Protein]-S8-aminomethyldihydrolipoyllysine + CO2 (R03425, EC 1.4.4.2). Catalysed by glycine cleavage system P protein (glycine dehydrogenase): gcvP (AL536_01840).
2) [Protein]-S8-aminomethyldihydrolipoyllysine + Tetrahydrofolate <=> Dihydrolipoylprotein + 5,10-Methylenetetrahydrofolate + Ammonia (R04125, EC 2.1.2.10). Catalysed by glycine cleavage system T protein (aminomethyltransferase): gcvT (AL536_01860).
3) Dihydrolipoylprotein <=> Lipoylprotein. Dihydrolipoylprotein + NAD+ <=> Lipoylprotein + NADH + H+ (R03815, EC 1.8.1.4). Catalysed by dihydrolipoyl dehydrogenase: lpdA.
4) From the substrate of step 2: Glycine + Tetrahydrofolate <=> Ammonia + 5,10-Methylenetetrahydrofolate. Glycine + Tetrahydrofolate + NAD+ <=> 5,10-Methylenetetrahydrofolate + Ammonia + CO2 + NADH + H+ (R01221, EC 1.4.1.27). Catalysed by glycine cleavage system P protein (glycine dehydrogenase): gcvP; dihydrolipoyl dehydrogenase: lpdA; glycine cleavage system T protein (aminomethyltransferase): gcvT; glycine cleavage system H protein: gcvH (AL536_01845).

Galactose degradation, Leloir pathway, galactose => alpha-D-glucose-1P (module M00632, complete in this genome)
1) D-Galactose <=> alpha-D-Galactose (R10619, EC 5.1.3.3). Catalysed by aldose 1-epimerase: AL536_04040, galM (AL536_17445).
2) alpha-D-Galactose <=> alpha-D-Galactose 1-phosphate. ATP + alpha-D-Galactose <=> ADP + alpha-D-Galactose 1-phosphate (R01092, EC 2.7.1.6). Catalysed by galactokinase: AL536_09730.
3) alpha-D-Galactose 1-phosphate + UDP-glucose <=> UDP-alpha-D-galactose + D-Glucose 1-phosphate. UDP-glucose + alpha-D-Galactose 1-phosphate <=> D-Glucose 1-phosphate + UDP-alpha-D-galactose (R00955, EC 2.7.7.12). Catalysed by UDPglucose--hexose-1-phosphate uridylyltransferase: AL536_09725.
4) UDP-alpha-D-galactose <=> UDP-glucose. UDP-glucose <=> UDP-alpha-D-galactose (R00291, EC 5.1.3.2). Catalysed by UDP-glucose 4-epimerase: galE (AL536_01975), galE (AL536_09720).

Dissimilatory nitrate reduction, nitrate => ammonia (module M00530, complete in this genome)
1) Nitrate <=> Nitrite. Nitrite + Acceptor + H2O <=> Nitrate + Reduced acceptor (R00798, EC 1.7.99.-). Catalysed by nitrate reductase / nitrite oxidoreductase, alpha subunit: AL536_03935; nitrate reductase / nitrite oxidoreductase, beta subunit: narH (AL536_03930); nitrate reductase gamma subunit: narI (AL536_03920); nitrate reductase (cytochrome): AL536_02985; nitrate reductase (cytochrome), electron transfer subunit: AL536_02980. Alternatively: Nitrate + Hydroquinone <=> Nitrite + Quinone + H2O (R09497, EC 1.7.5.1). Catalysed by nitrate reductase / nitrite oxidoreductase, alpha subunit: AL536_03935; nitrate reductase / nitrite oxidoreductase, beta subunit: narH; nitrate reductase gamma subunit: narI. Alternatively: 2 Ferrocytochrome + Nitrate <=> 2 Ferricytochrome + Nitrite + H2O (R03071, EC 1.9.6.1). Catalysed by nitrate reductase (cytochrome): AL536_02985.
2) Nitrite <=> Ammonia. Ammonia + 3 NAD+ + 2 H2O <=> Nitrite + 3 NADH + 3 H+ (R00787, EC 1.7.1.15). Catalysed by nitrite reductase (NADH) large subunit: AL536_02325, AL536_11875; nitrite reductase (NADH) small subunit: nirD (AL536_02330), nirD (AL536_11880).

Leucine biosynthesis, 2-oxoisovalerate => 2-oxoisocaproate (module M00432, complete in this genome)
1) 3-Methyl-2-oxobutanoic acid + Acetyl-CoA <=> alpha-Isopropylmalate. alpha-Isopropylmalate + CoA <=> Acetyl-CoA + 3-Methyl-2-oxobutanoic acid + H2O (R01213, EC 2.3.3.13). Catalysed by 2-isopropylmalate synthase: leuA (AL536_00935), AL536_07850.
2) alpha-Isopropylmalate => (2R,3S)-3-Isopropylmalate. alpha-Isopropylmalate <=> 2-Isopropylmaleate + H2O (R03968, EC 4.2.1.33). Catalysed by 3-isopropylmalate/(R)-2-methylmalate dehydratase large subunit: leuC (AL536_07840); 3-isopropylmalate/(R)-2-methylmalate dehydratase small subunit: leuD (AL536_07835). Then: (2R,3S)-3-Isopropylmalate <=> 2-Isopropylmaleate + H2O (R04001, EC 4.2.1.33). Catalysed by 3-isopropylmalate/(R)-2-methylmalate dehydratase large subunit: leuC; 3-isopropylmalate/(R)-2-methylmalate dehydratase small subunit: leuD.
3) (2R,3S)-3-Isopropylmalate <=> 4-Methyl-2-oxopentanoate. (2R,3S)-3-Isopropylmalate + NAD+ <=> (2S)-2-Isopropyl-3-oxosuccinate + NADH + H+ (R04426, EC 1.1.1.85). Catalysed by 3-isopropylmalate dehydrogenase: leuB (AL536_07845). Then: 4-Methyl-2-oxopentanoate + CO2 <=> (2S)-2-Isopropyl-3-oxosuccinate (R01652). Non-enzymatic.

Fatty acid biosynthesis, initiation (module M00082, complete in this genome)
1) Acetyl-CoA <=> Malonyl-CoA. ATP + Acetyl-CoA + HCO3- <=> ADP + Orthophosphate + Malonyl-CoA (R00742, EC 6.4.1.2). Catalysed by acetyl-CoA carboxylase, biotin carboxylase subunit: accC (AL536_19450); acetyl-CoA carboxylase carboxyl transferase subunit alpha: AL536_09210; acetyl-CoA carboxylase carboxyl transferase subunit beta: AL536_05695, AL536_16190; acetyl-CoA carboxylase biotin carboxyl carrier protein: AL536_19445.
2) Malonyl-CoA <=> Malonyl-[acyl-carrier protein]. Malonyl-CoA + Acyl-carrier protein <=> CoA + Malonyl-[acyl-carrier protein] (R01626, EC 2.3.1.39). Catalysed by [acyl-carrier-protein] S-malonyltransferase: fabD (AL536_10475).
3) From the substrate of step 1: Acetyl-CoA <=> Acetyl-[acyl-carrier protein]. Reaction R01624.
4) Acetyl-[acyl-carrier protein] + Malonyl-[acyl-carrier protein] <=> Acetoacetyl-[acp]. Reaction R04355 (AL536_09930, AL536_11645, AL536_10490, AL536_11630), as in step 1 of module M00083.
- Alternative to steps 3-4: Acetyl-CoA + Malonyl-[acyl-carrier protein] <=> Acetoacetyl-[acp]. Acetyl-CoA + Malonyl-[acyl-carrier protein] <=> Acetoacetyl-[acp] + CoA + CO2 (R10707, EC 2.3.1.180). Catalysed by 3-oxoacyl-[acyl-carrier-protein] synthase III: AL536_02375, AL536_10470.

dTDP-L-Rha biosynthesis, Glc-1P => dTDP-L-Rha (module M00793, complete in this genome)
1) D-Glucose 1-phosphate <=> dTDP-glucose. dTTP + D-Glucose 1-phosphate <=> Diphosphate + dTDP-glucose (R02328, EC 2.7.7.24). Catalysed by glucose-1-phosphate thymidylyltransferase: rfbA (AL536_19605).
2) dTDP-glucose <=> dTDP-4-oxo-6-deoxy-D-glucose. dTDP-glucose <=> dTDP-4-oxo-6-deoxy-D-glucose + H2O (R06513, EC 4.2.1.46). Catalysed by dTDP-glucose 4,6-dehydratase: rfbB (AL536_19610).
3) dTDP-4-oxo-6-deoxy-D-glucose <=> dTDP-4-dehydro-beta-L-rhamnose (R06514, EC 5.1.3.13). Catalysed by dTDP-4-dehydrorhamnose 3,5-epimerase: rfbC (AL536_19595).
4) dTDP-4-dehydro-beta-L-rhamnose <=> dTDP-L-rhamnose. dTDP-L-rhamnose + NADP+ <=> dTDP-4-dehydro-beta-L-rhamnose + NADPH + H+ (R02777, EC 1.1.1.133). Catalysed by dTDP-4-dehydrorhamnose reductase: rfbD (AL536_19600).

Glycogen biosynthesis, glucose-1P => glycogen/starch (module M00854, complete in this genome)
1) D-Glucose 1-phosphate <=> UDP-glucose. UTP + D-Glucose 1-phosphate <=> Diphosphate + UDP-glucose (R00289, EC 2.7.7.9). Catalysed by UTP--glucose-1-phosphate uridylyltransferase: galU (AL536_18820).
2) UDP-glucose <=> Amylose. Reaction R00292.
3) From the substrate of step 1: D-Glucose 1-phosphate <=> ADP-glucose. ATP + D-Glucose 1-phosphate <=> Diphosphate + ADP-glucose (R00948, EC 2.7.7.27). Catalysed by glucose-1-phosphate adenylyltransferase: glgC (AL536_02910), glgC (AL536_05730), glgC (AL536_12095).
4) ADP-glucose <=> Amylose. ADP-glucose + Amylose <=> ADP + Amylose (R02421, EC 2.4.1.21). Catalysed by starch synthase: AL536_12100.
5) Amylose <=> Starch (R02110, EC 2.4.1.18). Catalysed by 1,4-alpha-glucan branching enzyme: AL536_07440.

Lipoic acid biosynthesis, plants and bacteria, octanoyl-ACP => dihydrolipoyl-E2/H (module M00881, complete in this genome)
1) Octanoyl-[acp] <=> [Lipoyl-carrier protein E2]-N6-octanoyl-L-lysine. Octanoyl-[acp] + Lipoyl-carrier protein E2 <=> [Lipoyl-carrier protein E2]-N6-octanoyl-L-lysine + Acyl-carrier protein (R12427, EC 2.3.1.181). Catalysed by lipoyl(octanoyl) transferase: AL536_16460.
2) [Lipoyl-carrier protein E2]-N6-octanoyl-L-lysine <=> Enzyme N6-(dihydrolipoyl)lysine. [Lipoyl-carrier protein E2]-N6-octanoyl-L-lysine + [Fe-S] cluster scaffold protein carrying a [4Fe-4S]2+ cluster + 2 S-Adenosyl-L-methionine + 2 Reduced [2Fe-2S] ferredoxin + 8 H+ <=> Enzyme N6-(dihydrolipoyl)lysine + [Fe-S] cluster scaffold protein + 2 Hydrogen sulfide + 4 Fe2+ + 2 L-Methionine + 2 5'-Deoxyadenosine + 2 Oxidized [2Fe-2S] ferredoxin (R12423, EC 2.8.1.8). Catalysed by lipoyl synthase: lipA (AL536_16465).
3) From the substrate of step 1: Octanoyl-[acp] <=> [Glycine cleavage system H]-N6-octanoyl-L-lysine. Octanoyl-[acp] + Glycine cleavage system H <=> [Glycine cleavage system H]-N6-octanoyl-L-lysine + Acyl-carrier protein (R12428, EC 2.3.1.181). Catalysed by lipoyl(octanoyl) transferase: AL536_16460.
4) [Glycine cleavage system H]-N6-octanoyl-L-lysine <=> Dihydrolipoylprotein. [Glycine cleavage system H]-N6-octanoyl-L-lysine + [Fe-S] cluster scaffold protein carrying a [4Fe-4S]2+ cluster + 2 S-Adenosyl-L-methionine + 2 Reduced [2Fe-2S] ferredoxin + 8 H+ <=> Dihydrolipoylprotein + [Fe-S] cluster scaffold protein + 2 Hydrogen sulfide + 4 Fe2+ + 2 L-Methionine + 2 5'-Deoxyadenosine + 2 Oxidized [2Fe-2S] ferredoxin (R12424, EC 2.8.1.8). Catalysed by lipoyl synthase: lipA.

UDP-L-FucNAc biosynthesis, UDP-GlcNAc => UDP-L-FucNAc (module M00923, complete in this genome)
1) UDP-N-acetyl-alpha-D-glucosamine <=> UDP-2-acetamido-2,6-dideoxy-beta-L-arabino-hexos-4-ulose. UDP-N-acetyl-alpha-D-glucosamine <=> UDP-2-acetamido-2,6-dideoxy-beta-L-arabino-hexos-4-ulose + H2O (R09697, EC 4.2.1.115). Catalysed by UDP-N-acetylglucosamine 4,6-dehydratase: AL536_19555.
2) UDP-2-acetamido-2,6-dideoxy-beta-L-arabino-hexos-4-ulose <=> UDP-2-acetamido-2,6-dideoxy-beta-L-lyxo-4-hexulose (R12553, EC 1.1.1.367). Catalysed by UDP-2-acetamido-2,6-beta-L-arabino-hexul-4-ose reductase: AL536_19550.
3) UDP-2-acetamido-2,6-dideoxy-beta-L-lyxo-4-hexulose <=> UDP-2-acetamido-2,6-dideoxy-beta-L-talose. UDP-2-acetamido-2,6-dideoxy-beta-L-lyxo-4-hexulose + NADPH + H+ <=> UDP-2-acetamido-2,6-dideoxy-beta-L-talose + NADP+ (R12552, EC 1.1.1.367). Catalysed by UDP-2-acetamido-2,6-beta-L-arabino-hexul-4-ose reductase: AL536_19550.
4) UDP-2-acetamido-2,6-dideoxy-beta-L-talose <=> UDP-N-acetyl-beta-L-fucosamine (R10676, EC 5.1.3.28). Catalysed by UDP-N-acetyl-L-fucosamine synthase: AL536_19545.

Guanine ribonucleotide degradation, GMP => Urate (module M00959, complete in this genome)
1) GMP <=> Guanosine. GMP + H2O <=> Guanosine + Orthophosphate (R01227, EC 3.1.3.5). Catalysed by 5'-nucleotidase: AL536_03745; 5'/3'-nucleotidase: AL536_04880, AL536_18150; 5'-nucleotidase / UDP-sugar diphosphatase: ushA.
2) Guanosine <=> Guanine. Guanosine + Orthophosphate <=> Guanine + alpha-D-Ribose 1-phosphate (R02147, EC 2.4.2.1). Catalysed by purine-nucleoside phosphorylase: AL536_06620; purine-nucleoside phosphorylase: deoD; purine-nucleoside/S-methyl-5'-thioadenosine phosphorylase / adenosine deaminase: AL536_08820; purine/pyrimidine-nucleoside phosphorylase: AL536_00815.
3) Guanine <=> Xanthine. Guanine + H2O <=> Xanthine + Ammonia (R01676, EC 3.5.4.3). Catalysed by guanine deaminase: guaD (AL536_03550).
4) Xanthine <=> Urate. Reaction R02103 (xdhA, xdhB), as in step 7 of module M00958.

Thiamine salvage pathway, HMP/HET => TMP (module M00899, complete in this genome)
1) 5-(2-Hydroxyethyl)-4-methylthiazole <=> 4-Methyl-5-(2-phosphooxyethyl)thiazole. ATP + 5-(2-Hydroxyethyl)-4-methylthiazole <=> ADP + 4-Methyl-5-(2-phosphooxyethyl)thiazole (R04448, EC 2.7.1.50). Catalysed by hydroxyethylthiazole kinase: AL536_11525.
2) New starting compound: 4-Amino-5-hydroxymethyl-2-methylpyrimidine <=> 4-Amino-2-methyl-5-(phosphooxymethyl)pyrimidine. ATP + 4-Amino-5-hydroxymethyl-2-methylpyrimidine <=> ADP + 4-Amino-2-methyl-5-(phosphooxymethyl)pyrimidine (R03471, EC 2.7.1.49). Catalysed by hydroxymethylpyrimidine/phosphomethylpyrimidine kinase: thiD.
3) 4-Amino-2-methyl-5-(phosphooxymethyl)pyrimidine <=> 4-Amino-5-hydroxymethyl-2-methylpyrimidine diphosphate. Reaction R04509 (thiD), as in step 7 of module M00127.
4) 4-Amino-5-hydroxymethyl-2-methylpyrimidine diphosphate + 4-Methyl-5-(2-phosphooxyethyl)thiazole <=> Thiamin monophosphate. 4-Amino-5-hydroxymethyl-2-methylpyrimidine diphosphate + 4-Methyl-5-(2-phosphooxyethyl)thiazole <=> Diphosphate + Thiamin monophosphate (R03223, EC 2.5.1.3). Catalysed by thiamine-phosphate pyrophosphorylase: thiE, AL536_20480.

Serine biosynthesis, glycerate-3P => serine (module M00020, complete in this genome)
1) 3-Phospho-D-glycerate <=> 3-Phosphonooxypyruvate. 3-Phospho-D-glycerate + NAD+ <=> 3-Phosphonooxypyruvate + NADH + H+ (R01513, EC 1.1.1.95). Catalysed by D-3-phosphoglycerate dehydrogenase / 2-oxoglutarate reductase: AL536_04380, AL536_07890.
2) 3-Phosphonooxypyruvate <=> O-Phospho-L-serine. O-Phospho-L-serine + 2-Oxoglutarate <=> 3-Phosphonooxypyruvate + L-Glutamate (R04173, EC 2.6.1.52). Catalysed by phosphoserine aminotransferase: AL536_14975.
3) O-Phospho-L-serine <=> L-Serine. O-Phospho-L-serine + H2O <=> L-Serine + Orthophosphate (R00582, EC 3.1.3.3). Catalysed by phosphoserine phosphatase: serB (AL536_17575).

Phenylalanine biosynthesis, chorismate => phenylpyruvate => phenylalanine (module M00024, complete in this genome)
1) Chorismate <=> Prephenate (R01715, EC 5.4.99.5). Catalysed by chorismate mutase / prephenate dehydratase: pheA (AL536_08795); chorismate mutase / prephenate dehydrogenase: tyrA (AL536_08755).
2) Prephenate <=> Phenylpyruvate. Prephenate <=> Phenylpyruvate + H2O + CO2 (R01373, EC 4.2.1.51, 4.2.1.91). Catalysed by cyclohexadienyl dehydratase: AL536_20380; prephenate dehydratase: AL536_01525; chorismate mutase / prephenate dehydratase: pheA.
3) Phenylpyruvate <=> L-Phenylalanine. L-Phenylalanine + 2-Oxoglutarate <=> Phenylpyruvate + L-Glutamate (R00694, EC 2.6.1.1, 2.6.1.57, 2.6.1.9). Catalysed by aspartate aminotransferase: AL536_04260; histidinol-phosphate aminotransferase: AL536_07050, AL536_12000; aromatic-amino-acid transaminase: AL536_10360, AL536_12850.

Proline biosynthesis, glutamate => proline (module M00015, complete in this genome)
1) L-Glutamate <=> L-Glutamyl 5-phosphate. ATP + L-Glutamate <=> ADP + L-Glutamyl 5-phosphate (R00239, EC 2.7.2.11). Catalysed by glutamate 5-kinase: AL536_09065.
2) L-Glutamyl 5-phosphate <=> L-Glutamate 5-semialdehyde. L-Glutamate 5-semialdehyde + Orthophosphate + NADP+ <=> L-Glutamyl 5-phosphate + NADPH + H+ (R03313, EC 1.2.1.41). Catalysed by glutamate-5-semialdehyde dehydrogenase: AL536_09070.
3) L-Glutamate 5-semialdehyde <=> (S)-1-Pyrroline-5-carboxylate. L-Glutamate 5-semialdehyde <=> (S)-1-Pyrroline-5-carboxylate + H2O (R03314). Non-enzymatic.
4) (S)-1-Pyrroline-5-carboxylate <=> L-Proline. L-Proline + NADP+ <=> (S)-1-Pyrroline-5-carboxylate + NADPH + H+ (R01251, EC 1.5.1.2). Catalysed by pyrroline-5-carboxylate reductase: AL536_04900, AL536_18460.

Betaine biosynthesis, choline => betaine (module M00555, complete in this genome)
1) Choline <=> Betaine aldehyde. Choline + Acceptor <=> Betaine aldehyde + Reduced acceptor (R01025, EC 1.1.99.1). Catalysed by choline dehydrogenase: betA (AL536_20520).
2) Betaine aldehyde <=> Betaine. Betaine aldehyde + NAD+ + H2O <=> Betaine + NADH + 2 H+ (R02565, EC 1.2.1.8). Catalysed by betaine-aldehyde dehydrogenase: AL536_20525. Alternatively: Betaine aldehyde + NADP+ + H2O <=> Betaine + NADPH + 2 H+ (R02566, EC 1.2.1.8). Catalysed by betaine-aldehyde dehydrogenase: AL536_20525.

Pyruvate oxidation, pyruvate => acetyl-CoA (module M00307, complete in this genome)
1) Pyruvate + Thiamin diphosphate => 2-(alpha-Hydroxyethyl)thiamine diphosphate. Pyruvate + Thiamin diphosphate <=> 2-(alpha-Hydroxyethyl)thiamine diphosphate + CO2 (R00014, EC 1.2.4.1, 2.2.1.6). Catalysed by pyruvate dehydrogenase E1 component: aceE (AL536_08205); acetolactate synthase I/II/III large subunit: AL536_07880, AL536_20170; acetolactate synthase I/III small subunit: AL536_07885; acetolactate synthase II small subunit: AL536_20175.
2) 2-(alpha-Hydroxyethyl)thiamine diphosphate + Enzyme N6-(lipoyl)lysine <=> [Dihydrolipoyllysine-residue acetyltransferase] S-acetyldihydrolipoyllysine + Thiamin diphosphate (R03270, EC 1.2.4.1). Catalysed by pyruvate dehydrogenase E1 component: aceE.
3) [Dihydrolipoyllysine-residue acetyltransferase] S-acetyldihydrolipoyllysine => Acetyl-CoA + Enzyme N6-(dihydrolipoyl)lysine. Acetyl-CoA + Enzyme N6-(dihydrolipoyl)lysine <=> CoA + [Dihydrolipoyllysine-residue acetyltransferase] S-acetyldihydrolipoyllysine (R02569, EC 2.3.1.12). Catalysed by pyruvate dehydrogenase E2 component (dihydrolipoyllysine-residue acetyltransferase): aceF (AL536_08210).
- Alternative to steps 1-3: Pyruvate <=> Acetyl-CoA. Pyruvate + CoA + NAD+ <=> Acetyl-CoA + CO2 + NADH + H+ (R00209, EC 1.2.1.104). Catalysed by pyruvate dehydrogenase E1 component: aceE; dihydrolipoyl dehydrogenase: lpdA; pyruvate dehydrogenase E2 component (dihydrolipoyllysine-residue acetyltransferase): aceF. Alternatively: 2 Reduced ferredoxin + Acetyl-CoA + CO2 + 2 H+ <=> 2 Oxidized ferredoxin + Pyruvate + CoA (R01196, EC 1.2.7.11). Catalysed by 2-oxoglutarate/2-oxoacid ferredoxin oxidoreductase subunit alpha: AL536_11205; 2-oxoglutarate/2-oxoacid ferredoxin oxidoreductase subunit beta: AL536_11210.
4) Enzyme N6-(dihydrolipoyl)lysine <=> Enzyme N6-(lipoyl)lysine. Reaction R07618 (lpdA), as in step 6 of module M00009.

Phosphatidylethanolamine (PE) biosynthesis, PA => PS => PE (module M00093, complete in this genome)
1) Phosphatidate <=> CDP-diacylglycerol. CTP + Phosphatidate <=> Diphosphate + CDP-diacylglycerol (R01799, EC 2.7.7.41). Catalysed by phosphatidate cytidylyltransferase: AL536_09155, AL536_15610.
2) CDP-diacylglycerol <=> Phosphatidylserine. CDP-diacylglycerol + L-Serine <=> CMP + Phosphatidylserine (R01800, EC 2.7.8.8). Catalysed by CDP-diacylglycerol---serine O-phosphatidyltransferase: AL536_19320.
3) Phosphatidylserine <=> Phosphatidylethanolamine. Phosphatidylserine <=> Phosphatidylethanolamine + CO2 (R02055, EC 4.1.1.65). Catalysed by phosphatidylserine decarboxylase: psd (AL536_19175).

Arginine biosynthesis, ornithine => arginine (module M00844, complete in this genome)
1) Carbamoyl phosphate + L-Ornithine <=> L-Citrulline. Carbamoyl phosphate + L-Ornithine <=> Orthophosphate + L-Citrulline (R01398, EC 2.1.3.3). Catalysed by ornithine carbamoyltransferase: AL536_07690, AL536_21480.
2) L-Citrulline + L-Aspartate <=> N-(L-Arginino)succinate. ATP + L-Citrulline + L-Aspartate <=> AMP + Diphosphate + N-(L-Arginino)succinate (R01954, EC 6.3.4.5). Catalysed by argininosuccinate synthase: AL536_21780.
3) N-(L-Arginino)succinate <=> L-Arginine + Fumarate. N-(L-Arginino)succinate <=> Fumarate + L-Arginine (R01086, EC 4.3.2.1). Catalysed by argininosuccinate lyase / amino-acid N-acetyltransferase: AL536_21785.

Cysteine biosynthesis, serine => cysteine (module M00021, complete in this genome)
1) L-Serine <=> O-Acetyl-L-serine. L-Serine + Acetyl-CoA <=> O-Acetyl-L-serine + CoA (R00586, EC 2.3.1.30). Catalysed by serine O-acetyltransferase: AL536_21750.
2) O-Acetyl-L-serine + Hydrogen sulfide <=> L-Cysteine. O-Acetyl-L-serine + Hydrogen sulfide <=> L-Cysteine + Acetate (R00897, EC 2.5.1.47). Catalysed by cysteine synthase: AL536_00255, AL536_10970, cysK (AL536_16355).

Polyamine biosynthesis, arginine => ornithine => putrescine (module M00134, complete in this genome)
1) L-Arginine <=> L-Ornithine. L-Arginine + H2O <=> L-Ornithine + Urea (R00551, EC 3.5.3.1). Catalysed by arginase: AL536_06050.
2) L-Ornithine <=> Putrescine. L-Ornithine <=> Putrescine + CO2 (R00670, EC 4.1.1.17). Catalysed by ornithine decarboxylase: AL536_14050.

Glutathione biosynthesis, glutamate => glutathione (module M00118, complete in this genome)
1) L-Glutamate <=> gamma-L-Glutamyl-L-cysteine. ATP + L-Glutamate + L-Cysteine <=> ADP + Orthophosphate + gamma-L-Glutamyl-L-cysteine (R00894, EC 6.3.2.2). Catalysed by glutamate---cysteine ligase: AL536_18025.
2) gamma-L-Glutamyl-L-cysteine <=> Glutathione. ATP + gamma-L-Glutamyl-L-cysteine + Glycine <=> ADP + Orthophosphate + Glutathione (R00497, EC 6.3.2.3). Catalysed by glutathione synthase: AL536_18430.

Phosphate acetyltransferase-acetate kinase pathway, acetyl-CoA => acetate (module M00579, complete in this genome)
1) Acetyl-CoA <=> Acetyl phosphate. Acetyl-CoA + Orthophosphate <=> CoA + Acetyl phosphate (R00230, EC 2.3.1.8). Catalysed by phosphate acetyltransferase: AL536_11770.
2) Acetyl phosphate <=> Acetate. ATP + Acetate <=> ADP + Acetyl phosphate (R00315, EC 2.7.2.1). Catalysed by acetate kinase: AL536_05400, AL536_11775.

Glycogen degradation, glycogen => glucose-6P (module M00855, complete in this genome)
1) Starch <=> D-Glucose 1-phosphate. Starch + Orthophosphate <=> Amylose + D-Glucose 1-phosphate (R02111, EC 2.4.1.1). Catalysed by glycogen phosphorylase: AL536_07450; 4-alpha-glucanotransferase: AL536_07445; pullulanase: AL536_14140.
2) D-Glucose 1-phosphate <=> D-Glucose 6-phosphate (R08639, EC 5.4.2.2). Catalysed by phosphoglucomutase: AL536_09990.

Proline degradation, proline => glutamate (module M00970, complete in this genome)
1) L-Proline <=> (S)-1-Pyrroline-5-carboxylate. L-Proline + Quinone <=> (S)-1-Pyrroline-5-carboxylate + Hydroquinone (R01253, EC 1.5.5.2). Catalysed by RHH-type transcriptional regulator, proline utilization regulon repressor / proline dehydrogenase / delta 1-pyrroline-5-carboxylate dehydrogenase: AL536_00005.
2) (S)-1-Pyrroline-5-carboxylate <=> L-Glutamate 5-semialdehyde. L-Glutamate 5-semialdehyde <=> (S)-1-Pyrroline-5-carboxylate + H2O (R03314). Non-enzymatic.
3) L-Glutamate 5-semialdehyde <=> L-Glutamate. L-Glutamate 5-semialdehyde + NADP+ + H2O <=> L-Glutamate + NADPH + H+ (R13148, EC 1.2.1.88). Catalysed by RHH-type transcriptional regulator, proline utilization regulon repressor / proline dehydrogenase / delta 1-pyrroline-5-carboxylate dehydrogenase: AL536_00005.

UDP-GlcA/GalA biosynthesis, UDP-Glc => UDP-GlcA => UDP-GalA (module M00999, complete in this genome)
1) UDP-glucose <=> UDP-glucuronate. UDP-glucose + H2O + 2 NAD+ <=> UDP-glucuronate + 2 NADH + 2 H+ (R00286, EC 1.1.1.22). Catalysed by UDPglucose 6-dehydrogenase: AL536_19655.
2) UDP-glucuronate <=> UDP-D-galacturonate (R01385, EC 5.1.3.6). Catalysed by UDP-glucuronate 4-epimerase: AL536_19725.

Reductive pentose phosphate cycle (Calvin cycle) (module M00165, partly present)
1) CO2 + D-Ribulose 1,5-bisphosphate <=> 3-Phospho-D-glycerate. Reaction R00024.
2) 3-Phospho-D-glycerate <=> 3-Phospho-D-glyceroyl phosphate. Reaction R01512 (pgk), as in step 4 of module M00003.
3) 3-Phospho-D-glyceroyl phosphate <=> D-Glyceraldehyde 3-phosphate. Reaction R01061 (AL536_01340, gap), as in step 5 of module M00003.
4) D-Glyceraldehyde 3-phosphate <=> Glycerone phosphate. Reaction R01015 (AL536_21635), as in step 6 of module M00003.
5) D-Glyceraldehyde 3-phosphate + Glycerone phosphate <=> D-Fructose 1,6-bisphosphate. Reaction R01068 (AL536_18375), as in step 7 of module M00003.
6) D-Fructose 1,6-bisphosphate <=> D-Fructose 6-phosphate. Reaction R00762 (glpX, AL536_22250), as in step 8 of module M00003.
7) D-Fructose 6-phosphate + D-Glyceraldehyde 3-phosphate <=> D-Erythrose 4-phosphate + D-Xylulose 5-phosphate. Reaction R01067 (tkt), as in step 8 of module M00004.
8) D-Erythrose 4-phosphate + Glycerone phosphate <=> Sedoheptulose 1,7-bisphosphate. Sedoheptulose 1,7-bisphosphate <=> Glycerone phosphate + D-Erythrose 4-phosphate (R01829, EC 4.1.2.13). Catalysed by fructose-bisphosphate aldolase, class II: AL536_18375.
9) From the product of step 7: D-Erythrose 4-phosphate + D-Fructose 6-phosphate <=> Sedoheptulose 7-phosphate + D-Glyceraldehyde 3-phosphate. Reaction R08575 (tal), as in step 7 of module M00004.
10) From the product of step 8: Sedoheptulose 1,7-bisphosphate <=> Sedoheptulose 7-phosphate. Reaction R01845.
11) Sedoheptulose 7-phosphate + D-Glyceraldehyde 3-phosphate <=> D-Ribose 5-phosphate + D-Xylulose 5-phosphate. Reaction R01641 (tkt), as in step 6 of module M00004.
12) D-Ribose 5-phosphate <=> D-Ribulose 5-phosphate. Reaction R01056 (AL536_07895), as in step 5 of module M00004.
13) From the product of step 11: D-Xylulose 5-phosphate <=> D-Ribulose 5-phosphate. Reaction R01529 (AL536_21855), as in step 4 of module M00004.
14) D-Ribulose 5-phosphate <=> D-Ribulose 1,5-bisphosphate. ATP + D-Ribulose 5-phosphate <=> ADP + D-Ribulose 1,5-bisphosphate (R01523, EC 2.7.1.19). Catalysed by phosphoribulokinase: AL536_21910.

Tetrahydrofolate biosynthesis, GTP => THF (module M00126, partly present)
1) GTP <=> Formamidopyrimidine nucleoside triphosphate. Reaction R00428 (AL536_03090), as in step 1 of module M00988.
2) Formamidopyrimidine nucleoside triphosphate <=> 2,5-Diaminopyrimidine nucleoside triphosphate. Reaction R05046 (AL536_03090), as in step 2 of module M00988.
3) 2,5-Diaminopyrimidine nucleoside triphosphate <=> 2,5-Diamino-6-(5'-triphosphoryl-3',4'-trihydroxy-2'-oxopentyl)-amino-4-oxopyrimidine. Reaction R05048 (AL536_03090), as in step 3 of module M00988.
4) 2,5-Diamino-6-(5'-triphosphoryl-3',4'-trihydroxy-2'-oxopentyl)-amino-4-oxopyrimidine <=> 7,8-Dihydroneopterin 3'-triphosphate. Reaction R04639 (AL536_03090), as in step 4 of module M00988.
5) 7,8-Dihydroneopterin 3'-triphosphate <=> Dihydroneopterin phosphate. Reaction R04638.
6) Dihydroneopterin phosphate <=> 7,8-Dihydroneopterin. Reaction R04621.
7) 7,8-Dihydroneopterin <=> 6-(Hydroxymethyl)-7,8-dihydropterin. 7,8-Dihydroneopterin <=> Glycolaldehyde + 6-(Hydroxymethyl)-7,8-dihydropterin (R03504, EC 4.1.2.25). Catalysed by 7,8-dihydroneopterin aldolase/epimerase/oxygenase: folB (AL536_18185).
8) 6-(Hydroxymethyl)-7,8-dihydropterin <=> 6-Hydroxymethyl-7,8-dihydropterin diphosphate. ATP + 6-(Hydroxymethyl)-7,8-dihydropterin <=> AMP + 6-Hydroxymethyl-7,8-dihydropterin diphosphate (R03503, EC 2.7.6.3). Catalysed by 2-amino-4-hydroxy-6-hydroxymethyldihydropteridine diphosphokinase: folK (AL536_08255), folK (AL536_18180).
9) From the product of step 7: 6-(Hydroxymethyl)-7,8-dihydropterin <=> Dihydropteroate. 6-(Hydroxymethyl)-7,8-dihydropterin + 4-Aminobenzoate <=> Dihydropteroate + H2O (R03066, EC 2.5.1.15). Catalysed by dihydropteroate synthase: folP (AL536_08465).
10) From the product of step 8: 6-Hydroxymethyl-7,8-dihydropterin diphosphate <=> Dihydropteroate. 6-Hydroxymethyl-7,8-dihydropterin diphosphate + 4-Aminobenzoate <=> Diphosphate + Dihydropteroate (R03067, EC 2.5.1.15). Catalysed by dihydropteroate synthase: folP.
